One subsystem of Path2Models BMID000000142425, a genome-scale metabolic model of Calothrix sp. PCC 6303: 6 reactions and 3 genes.
The model assigns no subsystems; reactions are grouped by the KEGG pathway of their KEGG reaction, so a group may be only a fragment of its pathway. Arrows are two-way because the pipeline did not curate directions.

reaction | equation | compartment | EC | gene rule | PMID
4-carboxymethylenebut-2-en-4-olide lactonohydrolase | H2O + trans-dienelactone <=> H(+) + maleylacetate | intracellular | 3.1.1.45 | Cal6303_1875 or Cal6303_2081 or Cal6303_3441 | -
4-Carboxymethylenebut-2-en-4-olide lactonohydrolase | H2O + 4-carboxylatomethylenebut-2-en-4-olide <=> H(+) + maleylacetate | intracellular | 3.1.1.45 | Cal6303_1875 or Cal6303_2081 or Cal6303_3441 | -
4-carboxymethylenebut-2-en-4-olide lactonohydrolase | H2O + 2,5-dichloro-trans-dienelactone <=> H(+) + 2,5-dichloro-4-oxohex-2-enedioate(2-) | intracellular | 3.1.1.45 | Cal6303_1875 or Cal6303_2081 or Cal6303_3441 | -
R05511 | H2O + cis-2-chloro-4-carboxylatomethylenebut-2-en-1,4-olide <=> H(+) + 2-chloromaleylacetate | intracellular | 3.1.1.45 | Cal6303_1875 or Cal6303_2081 or Cal6303_3441 | -
Protoanemonin lactonohydrolase | H2O + protoanemonin <=> H(+) + cis-Acetylacrylate | intracellular | 3.1.1.45 | Cal6303_1875 or Cal6303_2081 or Cal6303_3441 | -
2,3,5-trichlorodienelactone lactonohydrolase | H2O + 2,3,5-Trichlorodienelactone <=> H(+) + 2,3,5-trichloromaleylacetic acid | intracellular | 3.1.1.45 | Cal6303_1875 or Cal6303_2081 or Cal6303_3441 | -

Subsystem: Chlorocyclohexane and chlorobenzene degradation